One subsystem of 1234380.3 (emmamglass/Bacterial_Pathogens_GENRE_Database), a genome-scale metabolic model of Cutibacterium acnes C1: 6 reactions and 12 genes.
The model file names no subsystems; reactions are grouped by the subsystem or pathway that their identifiers have in BiGG, VMH, KEGG or MetaCyc, so a group may be only a fragment of its pathway.
Gene identifiers with a prefix, such as msv:Mesil_1587, appear to be sequence matches in KEGG and can belong to other species.

- Propionate + ATP -> Propionyladenylate + PPi in the cytosol. ATP:propanoate adenyltransferase (EC 6.2.1.1, 6.2.1.17), encoded by msv:Mesil_1587 or acij:JS278_01937 or paw:PAZ_c09470 or pra:PALO_06515.
- CoA + Propionyladenylate <-> AMP + H+ + Propionyl-CoA in the cytosol. Propionyladenylate:Coa Propionyltransferase (EC 6.2.1.1, 6.2.1.17), encoded by msv:Mesil_1587 or acij:JS278_01937 or paw:PAZ_c09470 or pra:PALO_06515.
- Phosphate + Propionyl-CoA <-> Propionyl phosphate + CoA in the cytosol. PTAALT-RXN (EC 2.3.1.-, 2.3.1.222, 2.3.1.8), encoded by alb:AEB_P3089.
- Pyruvate + D-methylmalonyl-CoA <-> Oxaloacetate + Propionyl-CoA in the cytosol. (S)-2-Methyl-3-oxopropanoyl-CoA:pyruvate carboxyltransferase (EC 2.1.3.1), encoded by pak:HMPREF0675_5073.
- Pyruvate + Malonyl-CoA <-> Oxaloacetate + Acetyl-CoA in the cytosol. Malonyl-Coa:Pyruvate Carboxytransferase (EC 2.1.3.1), encoded by pac:PPA2006 or pac:PPA2005 or pak:HMPREF0675_5073 or pac:PPA2007.
- 2-Hydroxybutyrate + NAD <-> NADH + H+ + 2-Oxobutyrate in the cytosol. 2-Hydroxybutyrate:NAD+ oxidoreductase (EC 1.1.1.27), encoded by pac:PPA1952 or pacc:PAC1_04695 or pac:PPA0012.

Subsystem: Propanoate metabolism